818.1357 (emmamglass/ProbioticsAndWomensHealth): Propanoate metabolism
Organism: Bacteroides thetaiotaomicron
9 reactions and 12 genes.
The model file names no subsystems; reactions are grouped by the subsystem or pathway that their identifiers have in BiGG, VMH, KEGG or MetaCyc, so a group may be only a fragment of its pathway.
The model names genes by KEGG entries, such as bth:BT_2150. These are probably homologs, not this organism's own genes.

1. Glycerone-Phosphate Phosphate-Lyase (Methylglyoxal-Forming), EC 4.2.3.3
   Glycerone-phosphate → 2-Oxopropanal + Phosphate  (cytosol)
   Genes: bth:BT_2150 or bth:BT_1098

2. R02528, EC 1.1.1.-
   NADPH + H+ + 2-Oxopropanal ⇌ Acetol + NADP  (cytosol)
   Genes: bdh:GV66_01165 or bth:BT_0535

3. ATP:propanoate adenyltransferase, EC 6.2.1.1, 6.2.1.17
   Propionate + ATP → Propionyladenylate + PPi  (cytosol)
   Genes: bth:BT_3755 or rch:RUM_09930

4. Propionyladenylate:Coa Propionyltransferase, EC 6.2.1.1, 6.2.1.17
   CoA + Propionyladenylate ⇌ AMP + H+ + Propionyl-CoA  (cytosol)
   Genes: bth:BT_3755 or rch:RUM_09930

5. PTAALT-RXN, EC 2.3.1.-, 2.3.1.222, 2.3.1.8
   Propionyl-CoA + Phosphate ⇌ CoA + Propionyl phosphate  (cytosol)
   Genes: bth:BT_3692

6. ATP:propanoate phosphotransferase, EC 2.7.2.1, 2.7.2.15
   ATP + Propionate ⇌ ADP + Propionyl phosphate  (cytosol)
   Genes: bth:BT_3693

7. 2-Oxobutanoate formate lyase, EC 2.3.1.-, 2.3.1.54
   CoA + 2-Oxobutyrate ⇌ Formate + Propionyl-CoA  (cytosol)
   Genes: bth:BT_2955 or bth:BT_4738

8. Propanoate:CoA ligase (ADP-forming), EC 6.2.1.13
   Propionate + ATP + CoA ⇌ ADP + Phosphate + Propionyl-CoA  (cytosol)
   Genes: tce:A3L02_04620

9. Propane-1,2-diol:NAD+ oxidoreductase, EC 1.1.1.77
   1,2-Propanediol + NAD ⇌ NADH + H+ + L-Lactaldehyde  (cytosol)
   Genes: bth:BT_3767

Genes: bth:BT_3692, bth:BT_2150, bth:BT_1098, bth:BT_3755, rch:RUM_09930, bth:BT_2955, bth:BT_4738, bdh:GV66_01165, bth:BT_0535, bth:BT_3693, tce:A3L02_04620, bth:BT_3767